One subsystem of AGORA2 Salmonella enterica subsp enterica serovar Agona str 33 A 05, a genome-scale metabolic model of Salmonella enterica subsp enterica serovar Agona str 33 A 05, version 2.01: 45 reactions and 41 genes.

reaction | equation | compartment | EC | gene rule | PMID
alcophosphamide:NAD+ oxidoreductase | Aldophosphamide + H+ + NADH <=> Alcophosphamide + NAD+ | cytosol | - | WP_000152567.1 or WP_000864936.1 or SA33_RS26055 or SA33_RS14390 or SA33_RS15310 | -
2-carboxybenzaldehyde dehydrogenase | H2O + NAD+ + o-Formylbenzoic acid <=> 2 H+ + NADH + Phthalate | cytosol | - | WP_000799940.1 or SA33_RS09950 or WP_001289141.1 | -
2-Hydroxy-6-oxo-6-(2-carboxyphenyl)-hexa-2,4-dienoate hydrolase | 2-Hydroxy-6-oxo-6-(2-carboxyphenyl)-hexa-2,4-dienoate + H2O <=> H+ + 2-Oxopent-4-enoate + Phthalate | cytosol | - | SA33_RS19605 or WP_001098923.1 | -
2-Hydroxy-6-oxo-(2-aminophenyl)-hexa-2,4-dienoate benzoylhydrolase | 2-Hydroxy-6-oxo-(2-aminophenyl)-hexa-2,4-dienoate + H2O <=> anthranilate + H+ + 2-Oxopent-4-enoate | cytosol | - | WP_001098923.1 or SA33_RS19605 | -
2-Hydroxy-6-oxo-octa-2,4-dienoate acylhydrolase | 2-Hydroxy-6-oxo-octa-2,4-dienoate + H2O <=> H+ + 2-Oxopent-4-enoate + Propionate | cytosol | - | WP_001098923.1 or SA33_RS19605 | -
Cyclohexylamine:oxygen oxidoreductase (deaminating) | Cyclohexylamine + H2O + O2 => Cyclohexanone + Hydrogen peroxide + Ammonium | cytosol | - | WP_000989185.1 or SA33_RS23435 | -
cyclohexane-1,2-dione acylhydrolase (decyclizing) | 6-Oxohexanoate + H+ <=> Cyclohexan-1,2-dione + H2O | cytosol | - | SA33_RS18830 | -
Cyanohydrin benzaldehyde-lyase | Cyanohydrin <=> hydrogen cyanide + Ketone | cytosol | - | WP_001186148.1 | -
cis-2-Chloro-4-carboxymethylenebut-2-en-1,4-olide cis-trans-isomerase | cis-2-Chlorodienelactone <=> trans-2-Chlorodienelactone | cytosol | - | SA33_RS18835 | -
cis-3-Chloro-2-propene-1-ol:NAD+ oxidoreductase | cis-3-Chloro-2-propene-1-ol + NAD+ <=> cis-3-Chloroallyl aldehyde + H+ + NADH | cytosol | - | SA33_RS26055 or SA33_RS14390 or SA33_RS15310 or WP_000152567.1 or WP_000864936.1 | -
Cephalosporin-C acetylhdrolase | Cephalosporin C + H2O <=> Acetate + Deacetylcephalosporin C + H+ | cytosol | - | WP_000213959.1 | -
2,2-Dialkylglycine carboxylyase(amino-transferring) | 2,2-Dialkylglycine + 2 H+ + Pyruvate <=> L-alanine + CO2 + Dialkyl ketone | cytosol | - | WP_000780210.1 | -
Malonyl-CoA:3,4-dichloroaniline N-malonyltransferase | 3,4-Dichloroaniline + Malonyl-CoA <=> N-(3,4-Dichlorophenyl)-malonamate + CoA | cytosol | - | WP_000200329.1 or SA33_RS15230 | -
Dichloromethane chloride-lyase (chloride-hydrolysing) | Dichloromethane + H2O <=> 2 Hydrochloric Acid + formaldehyde | cytosol | - | SA33_RS21170 or WP_000281716.1 or SA33_RS24610 | -
formaldehyde:NAD+ oxidoreductase (mycothiol-formylating) | formaldehyde + Mycothiol + NAD+ <=> H+ + NADH + S-Formylmycothiol | cytosol | - | SA33_RS09950 or WP_000799940.1 or WP_001289141.1 | -
5,6-dihydro-5-fluorouracil amidohydrolase | 5,6-Dihydro-5-fluorouracil + H2O <=> alpha-Fluoro-beta-ureidopropionic acid + H+ | cytosol | - | SA33_RS26695 | -
5-deoxy-5-fluorocytidine aminohydrolase | 5-Deoxy-5-fluorocytidine + H2O + H+ <=> 5-Deoxy-5-fluorouridine + Ammonium | cytosol | - | SA33_RS16265 | -
N-Formimino-L-aspartate iminohydrolase | H2O + N-Formimino-L-aspartate <=> N-Formyl-L-aspartate + Ammonium | cytosol | - | SA33_RS16340 | -
ATP:5-fluorodeoxyuridine 5-phosphotransferase | 5-Fluorodeoxyuridine + ATP <=> 5-Fluorodeoxyuridine monophosphate + ADP | cytosol | - | WP_001173663.1 | -
fluoroacetaldehyde:L-threonine aldehydetransferase | Fluoroacetaldehyde + L-threonine <=> 4-Fluoro-L-threonine + Acetaldehyde | cytosol | - | WP_000588965.1 | -
ATP:5-fluorouridine 5-phosphotransferase | 5-Fluorouridine + ATP <=> 5-Fluorouridine monophosphate + ADP | cytosol | - | WP_000806795.1 or SA33_RS21875 | -
5-fluorouridine monophosphate:diphosphate phospho-alpha-D-ribosyl-transferase | 5-Fluorouracil + H+ + 5-Phospho-alpha-D-ribose 1-diphosphate <=> 5-Fluorouridine monophosphate + Diphosphate | cytosol | - | SA33_RS20205 or WP_000334205.1 | -
ATP:guanidinoethyyl-methyl-phosphate phosphotransferase | ATP + Guanidinoethyl methyl phosphate <=> ADP + H+ + N-Phosphoguanidinoethyl methyl phosphate | cytosol | - | WP_000529555.1 or SA33_RS20720 | -
Trichloroethanol:NAD+ Oxidoreductase | Chloral Hydrate + H+ + NADH => Trichloroethanol + H2O + NAD+ | cytosol | 1.1.1.1 | WP_000152567.1 or WP_000864936.1 or SA33_RS14390 or SA33_RS15310 or SA33_RS26055 | -
4-Hydroxymethylsalicylaldehyde: NAD+ Oxidoreductase | 2-Hydroxy-4-hydroxymethyl-benzaldehyde + H2O + NAD+ <=> 4-Hydroxymethylsalicylate + 2 H+ + NADH | cytosol | - | SA33_RS09950 or WP_000799940.1 or WP_001289141.1 | -
1-Hydroxy-2-naphthaldehyde: NAD+ Oxidoreductase | 1-Hydroxy-2-naphthaldehyde + H2O + NAD+ <=> 1-Hydroxy-2-naphthoate + 2 H+ + NADH | cytosol | - | WP_001289141.1 or SA33_RS09950 or WP_000799940.1 | -
2-hydroxy-6-oxocyclohexane-1-carbonyl-CoA hydrolase (decyclizing) | 6-Oxo-2-hydroxycyclohexane-1-carboxyl-CoA + H2O <=> 3-Hydroxypimelyl-CoA + H+ | cytosol | - | WP_000425488.1 or SA33_RS23785 | -
6-oxocyclohex-1-ene-1-carbonyl-CoA hydrolase (decyclizing) | 6-Ketoxycyclohex-1-ene-1-carboxyl-CoA + 2 H2O <=> 3-Hydroxypimelyl-CoA + H+ | cytosol | - | WP_001098923.1 or SA33_RS19605 | -
4-hydroxy-5-phenyltetrahydro-1,3-oxazin-2-one:NAD+ oxidoreductase | 4-Hydroxy-5-phenyltetrahydro-1,3-oxazin-2-one + NAD+ <=> 5-Phenyl-1,3-oxazinane-2,4-dione + H+ + NADH | cytosol | - | SA33_RS26055 or SA33_RS14390 or SA33_RS15310 or WP_000152567.1 or WP_000864936.1 | -
3-Isopropylbut-3-enoyl-CoA thioesterase | 3-Isopropylbut-3-enoyl-CoA + H2O <=> 3-Isopropylbut-3-enoic acid + CoA + 2 H+ | cytosol | - | WP_000425488.1 or SA33_RS23785 | -
4-Isopropenyl-2-oxy-cyclohexanecarboxyl-CoA Hydrolase | 4-Isopropenyl-2-ketocyclohexane-1-carboxyl-CoA + H2O <=> 3-Isopropenylpimelyl-CoA + H+ | cytosol | - | WP_001098923.1 or SA33_RS19605 | -
2-Ketocyclohexane-1-carboxyl-CoA Hydrolase | 2-Oxocyclohexane-1-carbonyl-CoA + H2O <=> 2 H+ + Pimeloyl-CoA | cytosol | - | WP_000425488.1 or SA33_RS23785 | -
ATP:5-methyldeoxycytidine-5-phosphate phosphotransferase | ATP + Deoxy-5-methylcytidylate <=> 5-Methyldeoxycytidine diphosphate + ADP | cytosol | - | WP_000224567.1 | -
3-Methylsalicylaldehyde: NAD+ Oxidoreductase | H2O + 2-Hydroxy-3-methylbenzaldehyde + NAD+ <=> 3-Methylsalicylate + 2 H+ + NADH | cytosol | - | WP_000799940.1 or SA33_RS09950 or WP_001289141.1 | -
1-Naphthaldehyde: NAD+ Oxidoreductase | 1-Naphthaldehyde + H2O + NAD+ <=> alpha-Naphthoic acid + 2 H+ + NADH | cytosol | - | WP_001289141.1 or SA33_RS09950 or WP_000799940.1 | -
2-Naphthaldehyde: NAD+ Oxidoreductase | 2-Naphthaldehyde + H2O + NAD+ <=> beta-Naphthoic acid + 2 H+ + NADH | cytosol | - | WP_001289141.1 or SA33_RS09950 or WP_000799940.1 | -
6-Oxo-2-hydroxy-7-(4-chlorophenyl)-3,8,8-trichloroocta-2E,4E,7E-trienoate hydrolase | 6-Oxo-2-hydroxy-7-(4-chlorophenyl)-3,8,8-trichloroocta-2E,4E,7E- trienoate + H2O <=> 2-(4-Chlorophenyl)-3,3-dichloropropenoate + H+ + 2-Hydroxy-3-chloropenta-2,4-dienoate | cytosol | - | SA33_RS19605 or WP_001098923.1 | -
Penicillin hydrolase | H2O + Penicillin <=> H+ + Penicilloic acid | cytosol | - | SA33_RS26695 | -
Penicillin G Hydrolase | H2O + Penicillin G => Benzylpenicilloic acid + H+ | cytosol | - | SA33_RS26695 | -
Paraoxon Hydrolase | H2O + Paraoxon <=> 4-nitrophenolate + Diethylphosphoric acid + H+ | cytosol | - | WP_001079739.1 or SA33_RS16800 | -
Parathion Hydrolase | H2O + Parathion <=> 4-nitrophenolate + Diethylthiophosphoric acid + H+ | cytosol | - | SA33_RS16800 or WP_001079739.1 | -
2-phenyl-1,3-propanediol monocarbamate:NAD+ oxidoreductase | 2-Phenyl-1,3-propanediol monocarbamate + NAD+ <=> 3-Carbamoyl-2-phenylpropionaldehyde + H+ + NADH | cytosol | - | SA33_RS26055 or SA33_RS15310 or SA33_RS14390 or WP_000864936.1 or WP_000152567.1 | -
trans-3-Chloro-2-propene-1-ol:NAD+ oxidoreductase | NAD+ + trans-3-Chloro-2-propene-1-ol <=> H+ + NADH + trans-3-Chloroallyl aldehyde | cytosol | - | SA33_RS26055 or SA33_RS15310 or SA33_RS14390 or WP_000864936.1 or WP_000152567.1 | -
6-thioinosine 5-monophosphate:NAD+ oxidoreductase | 6-Thioinosine 5-monophosphate + H2O + NAD+ <=> 6-Thioxanthine 5-monophosphate + H+ + NADH | cytosol | - | WP_000944174.1 | -
ATP:viomycin O-phosphotransferase | ATP + Viomycin <=> ADP + H+ + O-Phosphoviomycin | cytosol | - | WP_000002900.1 or SA33_RS13070 | -

Genes: WP_000152567.1, WP_000864936.1, SA33_RS26055, SA33_RS14390, SA33_RS15310, WP_000799940.1, SA33_RS09950, WP_001289141.1, WP_000989185.1, SA33_RS23435, SA33_RS18830, WP_001186148.1, SA33_RS18835, WP_000213959.1, WP_000780210.1, WP_000200329.1, SA33_RS15230, SA33_RS21170, WP_000281716.1, SA33_RS24610, SA33_RS26695, SA33_RS16265, SA33_RS16340, WP_001173663.1, WP_000588965.1, WP_000806795.1, SA33_RS21875, SA33_RS20205, WP_000334205.1, WP_000529555.1, SA33_RS20720, WP_001098923.1, SA33_RS19605, WP_000425488.1, SA33_RS23785, WP_000224567.1, WP_001079739.1, SA33_RS16800, WP_000944174.1, WP_000002900.1, SA33_RS13070

Subsystem: Xenobiotics metabolism